AGORA2 Bifidobacterium dentium ATCC 27679: Glycolysis/gluconeogenesis
Organism: Bifidobacterium dentium ATCC 27679
25 reactions and 28 genes.

1. 6-phospho-beta-glucosidase (6PHBG), EC 3.2.1.86
   H2O + Salicin 6-phosphate → 2-(Hydroxymethyl)phenol + D-Glucose 6-phosphate  (cytosol)

2. alpha-D-Glucose 6-phosphate ketol-isomerase (G6PI), EC 5.3.1.9
   D-Glucose 6-phosphate ⇌ beta-D-glucose 6-phosphate  (cytosol)
   Genes: WP_003842723.1 or HMPREF0168_RS07740

3. beta-D-Glucose 6-phosphate ketol-isomerase (G6PI3), EC 5.3.1.9
   beta-D-glucose 6-phosphate ⇌ D-Fructose 6-phosphate  (cytosol)
   Genes: HMPREF0168_RS07740 or WP_003842723.1

4. Phosphofructokinase (PFK), EC 2.7.1.11
   ATP + D-Fructose 6-phosphate → ADP + D-Fructose 1,6-bisphosphate + H+  (cytosol)

5. Fructose-Bisphosphate Aldolase (FBA), EC 4.1.2.13
   D-Fructose 1,6-bisphosphate ⇌ Dihydroxyacetone phosphate + Glyceraldehyde 3-phosphate  (cytosol)
   Genes: 871562.3.609_5.peg

6. Triose-Phosphate Isomerase (TPI), EC 5.3.1.1
   Dihydroxyacetone phosphate ⇌ Glyceraldehyde 3-phosphate  (cytosol)
   Genes: 871562.3.1546_45.peg

7. Glyceraldehyde-3-Phosphate Dehydrogenase (GAPD), EC 1.2.1.12, 1.2.1.59
   Glyceraldehyde 3-phosphate + NAD+ + phosphate ⇌ 3-Phospho-D-glyceroyl phosphate + H+ + NADH  (cytosol)

8. Phosphoglycerate Kinase (PGK), EC 2.7.2.3
   3-Phospho-D-glycerate + ATP ⇌ 3-Phospho-D-glyceroyl phosphate + ADP  (cytosol)
   Genes: 871562.3.1547_30.peg

9. Glucose-6-Phosphate Isomerase (PGI), EC 5.3.1.9
   D-Glucose 6-phosphate ⇌ D-Fructose 6-phosphate  (cytosol)
   Genes: 871562.3.369_27.peg

10. phosphoglucomutase (PGMT2), EC 5.4.2.2
   beta D-Glucose 1-phosphate ⇌ beta-D-glucose 6-phosphate  (cytosol)
   Genes: WP_003841623.1 or WP_003841623.1

11. Phosphoglucomutase (PGMT), EC 5.4.2.2, 5.4.2.5, 5.4.2.8
   D-Glucose 1-phosphate ⇌ D-Glucose 6-phosphate  (cytosol)
   Genes: (HMPREF0168_RS04780 or HMPREF0168_RS07020) or WP_003841623.1

12. alpha-D-Hexose 1-phosphate 1,6-phosphomutase (AHPPM)
   alpha-D-Hexose 1-phosphate ⇌ alpha-D-Hexose 6-phosphate  (cytosol)
   Genes: WP_003841623.1

13. alcohol dehydrogenase (ethanol) (ALCD2x), EC 1.1.1.1, 1.1.1.71
   Ethanol + NAD+ ⇌ Acetaldehyde + H+ + NADH  (cytosol)
   Genes: (HMPREF0168_RS07285 or WP_003839768.1 or WP_003837381.1 or HMPREF0168_RS02430) or (HMPREF0168_RS02430 or WP_003837381.1 or HMPREF0168_RS07285 or WP_003839768.1)

14. Enolase (ENO), EC 4.2.1.11
   D-Glycerate 2-phosphate ⇌ H2O + Phosphoenolpyruvate  (cytosol)
   Genes: 871562.3.1926_3.peg

15. Pyruvate Kinase (PYK), EC 2.7.1.40
   ADP + H+ + Phosphoenolpyruvate → ATP + Pyruvate  (cytosol)
   Genes: 871562.3.1803_36.peg

16. L-Lactate Dehydrogenase (LDH_L), EC 1.1.1.27
   L-lactate + NAD+ ⇌ H+ + NADH + Pyruvate  (cytosol)
   Genes: (WP_003839412.1 or HMPREF0168_RS01685) or (HMPREF0168_RS01685 or WP_003839412.1)

17. fructose-1-phosphate kinase (FRUK), EC 2.7.1.56
   ATP + D-Fructose 1-phosphate → ADP + D-Fructose 1,6-bisphosphate + H+  (cytosol)
   Genes: HMPREF0168_RS00640 or WP_003841083.1

18. aldose 1-epimerase (glucose), reversible (GALM1r), EC 5.1.3.3
   beta D-glucose ⇌ D-glucose  (cytosol)
   Genes: WP_003839479.1

19. Hexokinase (D-Glucose:ATP) (HEX1), EC 2.7.1.1, 2.7.1.2
   ATP + D-glucose → ADP + D-Glucose 6-phosphate + H+  (cytosol)

20. glucose-1-phosphate adenylyltransferase (GLGC), EC 2.7.7.27
   ATP + D-Glucose 1-phosphate + H+ → ADP alpha-D-glucoside(2-) + Diphosphate  (cytosol)
   Genes: (HMPREF0168_RS03835 or WP_003840326.1) and unknown gene

21. pyruvate dehydrogenase (dihydrolipoamide dehydrogenase) (PDHc), EC 1.8.1.4
   dihydrolipoamide + NAD+ → H+ + lipoamide + NADH  (cytosol)
   Genes: WP_003841594.1 or HMPREF0168_RS02670

22. Phosphoenolpyruvate Carboxykinase (GTP) (PEPCK), EC 4.1.1.32
   GTP + Oxaloacetate → CO2 + GDP + Phosphoenolpyruvate  (cytosol)
   Genes: HMPREF0168_RS06310 or WP_003842494.1

23. Phosphofructokinase (PFK_2), EC 2.7.1.11
   ATP + D-Tagatose 6-phosphate → ADP + H+ + D-Tagatose 1,6-biphosphate  (cytosol)
   Genes: WP_003841083.1 or HMPREF0168_RS00640

24. Phosphoglycerate Mutase (PGM), EC 5.4.2.1, 5.4.2.11, 5.4.2.12
   D-Glycerate 2-phosphate ⇌ 3-Phospho-D-glycerate  (cytosol)
   Genes: 871562.3.193_33.peg

25. D-Glycerate-3-phosphate phosphohydrolase (GLY3PPH)
   3-Phospho-D-glycerate + H2O → D-glycerate + phosphate  (cytosol)
   Genes: HMPREF0168_RS02785

Genes: WP_003841623.1, HMPREF0168_RS07285, WP_003839768.1, WP_003837381.1, HMPREF0168_RS02430, 871562.3.1926_3.peg, 871562.3.609_5.peg, HMPREF0168_RS00640, WP_003841083.1, WP_003842723.1, HMPREF0168_RS07740, WP_003839479.1, HMPREF0168_RS03835, WP_003840326.1, HMPREF0168_RS02785, WP_003839412.1, HMPREF0168_RS01685, WP_003841594.1, HMPREF0168_RS02670, HMPREF0168_RS06310, WP_003842494.1, 871562.3.369_27.peg, 871562.3.1547_30.peg, 871562.3.193_33.peg, HMPREF0168_RS04780, HMPREF0168_RS07020, 871562.3.1803_36.peg, 871562.3.1546_45.peg